One subsystem of Ps_carveme (anteakorade/fuso), a genome-scale metabolic model of an organism or community that the file does not name: 3 reactions and 2 genes.
The model file names no subsystems; reactions are grouped by the subsystem or pathway that their identifiers have in BiGG, VMH, KEGG or MetaCyc, so a group may be only a fragment of its pathway.

1. L-2,3,4,5-tetrahydrodipicolinate N2-acetyltransferase, EC 2.3.1.-, 2.3.1.89
   Acetyl-CoA + H2O + 2,3,4,5-Tetrahydrodipicolinate <=> CoA + N-Acetyl-L-2-amino-6-oxopimelate  (cytosol)
   Genes: EFM65175_1

2. E N-acetyl-L,L-diaminopimelate aminotransferase, EC 2.6.1.-
   L-Glutamate + N-Acetyl-L-2-amino-6-oxopimelate <=> 2-Oxoglutarate + N6-Acetyl-LL-2,6-diaminoheptanedioate  (cytosol)

3. N-acetyl-L,L-diaminopimelate deacetylase, EC 3.5.1.47
   H2O + N6-Acetyl-LL-2,6-diaminoheptanedioate <=> LL-2,6-Diaminoheptanedioate + Acetate  (cytosol)
   Genes: EFM65176_1

Genes: EFM65176_1, EFM65175_1

Subsystem: Lysine biosynthesis